Ascorbate and aldarate metabolism in Streptomyces bingchenggensis BCW-1
Subsystem of KBase model GCF_000092385.1, a genome-scale metabolic model of Streptomyces bingchenggensis BCW-1. It holds 6 reactions and 6 genes.
The model file names no subsystems; reactions are grouped by the subsystem or pathway that their identifiers have in BiGG, VMH, KEGG or MetaCyc, so a group may be only a fragment of its pathway.

1. L-gulono-1,4-lactone:oxygen 2-oxidoreductase (rxn02279_c0), EC 1.1.3.8
   O2 + L-Gulonolactone → H2O2 + L-xylo-Hexulonolactone  (cytosol)
   Genes: SBI_RS12400
   KEGG R03184

2. rxn00449 (rxn00449_c0), EC 1.1.3.8
   L-Ascorbate + H+ ⇌ L-xylo-Hexulonolactone  (cytosol)
   Genes: SBI_RS12400
   KEGG R00647

3. L-Arabinonate hydro-lyase (rxn01828_c0), EC 4.2.1.25
   L-Arabinonate → H2O + 2-Dehydro-3-deoxy-L-pentonate  (cytosol)
   Genes: SBI_RS02135 and SBI_RS09000
   KEGG R02522

4. D-glucarate hydro-lyase (rxn07845_c0), EC 4.2.1.40
   D-Glucarate → H2O + 2-Dehydro-3-deoxy-D-glucarate  (cytosol)
   Genes: SBI_RS04220
   KEGG R08056

5. D-Glucarate hydro-lyase (rxn01989_c0), EC 4.2.1.40
   D-Glucarate → H2O + 5-Dehydro-4-deoxy-D-glucarate  (cytosol)
   Genes: SBI_RS04220
   KEGG R02752

6. 5-Dehydro-4-deoxy-D-glucarate hydro-lyase (decarboxylating) (rxn01634_c0), EC 4.2.1.41
   H+ + 5-Dehydro-4-deoxy-D-glucarate → H2O + CO2 + 2,5-Dioxopentanoate  (cytosol)
   Genes: SBI_RS45345 and SBI_RS39840
   KEGG R02279